Fatty acid metabolism - Chlamydia psittaci VS225
KEGG pathway cpsv01212
Organism: Chlamydia psittaci VS225 (Prokaryotes > Bacteria > Chlamydiota > Chlamydia)
The steps and any description are KEGG's general ones. This genome's genes are matched to them by orthology.
Class: Pathway map

Fatty acid biosynthesis, elongation (module M00083, complete in this genome):
1. Acetyl-[acyl-carrier protein] + Malonyl-[acyl-carrier protein] => Acetoacetyl-[acp]. Acetyl-[acyl-carrier protein] + Malonyl-[acyl-carrier protein] <=> Acetoacetyl-[acp] + CO2 + Acyl-carrier protein (R04355, EC 2.3.1.179). Catalysed by 3-oxoacyl-[acyl-carrier-protein] synthase II: fabF (B600_0965).
2. Acetoacetyl-[acp] => (3R)-3-Hydroxybutanoyl-[acyl-carrier protein]. (3R)-3-Hydroxybutanoyl-[acyl-carrier protein] + NADP+ <=> Acetoacetyl-[acp] + NADPH + H+ (R04533, EC 1.1.1.100). Catalysed by 3-oxoacyl-[acyl-carrier protein] reductase: fabG (B600_0565), B600_0822.
3. (3R)-3-Hydroxybutanoyl-[acyl-carrier protein] => But-2-enoyl-[acyl-carrier protein]. (3R)-3-Hydroxybutanoyl-[acyl-carrier protein] <=> But-2-enoyl-[acyl-carrier protein] + H2O (R04428, EC 4.2.1.59). Catalysed by 3-hydroxyacyl-[acyl-carrier-protein] dehydratase: fabZ (B600_0109).
4. But-2-enoyl-[acyl-carrier protein] => Butyryl-[acp]. Butyryl-[acp] + NAD+ <=> But-2-enoyl-[acyl-carrier protein] + NADH + H+ (R04429, EC 1.3.1.9). Catalysed by enoyl-[acyl-carrier protein] reductase I: B600_0451. Alternatively: Butyryl-[acp] + NADP+ <=> But-2-enoyl-[acyl-carrier protein] + NADPH + H+ (R04430, EC 1.3.1.10). Catalysed by enoyl-[acyl-carrier protein] reductase I: B600_0451.
5. Butyryl-[acp] + Malonyl-[acyl-carrier protein] => 3-Oxohexanoyl-[acp]. Butyryl-[acp] + Malonyl-[acyl-carrier protein] <=> 3-Oxohexanoyl-[acp] + CO2 + Acyl-carrier protein (R04952, EC 2.3.1.179). Catalysed by 3-oxoacyl-[acyl-carrier-protein] synthase II: fabF.
6. 3-Oxohexanoyl-[acp] => (3R)-3-Hydroxyhexanoyl-[acyl-carrier protein]. (3R)-3-Hydroxyhexanoyl-[acyl-carrier protein] + NADP+ <=> 3-Oxohexanoyl-[acp] + NADPH + H+ (R04953, EC 1.1.1.100). Catalysed by 3-oxoacyl-[acyl-carrier protein] reductase: fabG, B600_0822.
7. (3R)-3-Hydroxyhexanoyl-[acyl-carrier protein] => trans-Hex-2-enoyl-[acp]. (3R)-3-Hydroxyhexanoyl-[acyl-carrier protein] <=> trans-Hex-2-enoyl-[acp] + H2O (R04954, EC 4.2.1.59). Catalysed by 3-hydroxyacyl-[acyl-carrier-protein] dehydratase: fabZ.
8. trans-Hex-2-enoyl-[acp] => Hexanoyl-[acp]. Hexanoyl-[acp] + NAD+ <=> trans-Hex-2-enoyl-[acp] + NADH + H+ (R04955, EC 1.3.1.9). Catalysed by enoyl-[acyl-carrier protein] reductase I: B600_0451. Alternatively: Hexanoyl-[acp] + NADP+ <=> trans-Hex-2-enoyl-[acp] + NADPH + H+ (R04956, EC 1.3.1.10). Catalysed by enoyl-[acyl-carrier protein] reductase I: B600_0451.
9. Hexanoyl-[acp] + Malonyl-[acyl-carrier protein] => 3-Oxooctanoyl-[acp]. Hexanoyl-[acp] + Malonyl-[acyl-carrier protein] <=> 3-Oxooctanoyl-[acp] + CO2 + Acyl-carrier protein (R04957, EC 2.3.1.179). Catalysed by 3-oxoacyl-[acyl-carrier-protein] synthase II: fabF.
10. 3-Oxooctanoyl-[acp] => (3R)-3-Hydroxyoctanoyl-[acyl-carrier protein]. (3R)-3-Hydroxyoctanoyl-[acyl-carrier protein] + NADP+ <=> 3-Oxooctanoyl-[acp] + NADPH + H+ (R04536, EC 1.1.1.100). Catalysed by 3-oxoacyl-[acyl-carrier protein] reductase: fabG, B600_0822.
11. (3R)-3-Hydroxyoctanoyl-[acyl-carrier protein] => trans-Oct-2-enoyl-[acp]. (3R)-3-Hydroxyoctanoyl-[acyl-carrier protein] <=> trans-Oct-2-enoyl-[acp] + H2O (R04537, EC 4.2.1.59). Catalysed by 3-hydroxyacyl-[acyl-carrier-protein] dehydratase: fabZ.
12. trans-Oct-2-enoyl-[acp] => Octanoyl-[acp]. Octanoyl-[acp] + NAD+ <=> trans-Oct-2-enoyl-[acp] + NADH + H+ (R04958, EC 1.3.1.9). Catalysed by enoyl-[acyl-carrier protein] reductase I: B600_0451. Alternatively: Octanoyl-[acp] + NADP+ <=> trans-Oct-2-enoyl-[acp] + NADPH + H+ (R04959, EC 1.3.1.10). Catalysed by enoyl-[acyl-carrier protein] reductase I: B600_0451.
13. Octanoyl-[acp] + Malonyl-[acyl-carrier protein] => 3-Oxodecanoyl-[acp]. Octanoyl-[acp] + Malonyl-[acyl-carrier protein] <=> 3-Oxodecanoyl-[acp] + CO2 + Acyl-carrier protein (R04960, EC 2.3.1.179). Catalysed by 3-oxoacyl-[acyl-carrier-protein] synthase II: fabF.
14. 3-Oxodecanoyl-[acp] => (3R)-3-Hydroxydecanoyl-[acyl-carrier protein]. (3R)-3-Hydroxydecanoyl-[acyl-carrier protein] + NADP+ <=> 3-Oxodecanoyl-[acp] + NADPH (R04534, EC 1.1.1.100). Catalysed by 3-oxoacyl-[acyl-carrier protein] reductase: fabG, B600_0822.
15. (3R)-3-Hydroxydecanoyl-[acyl-carrier protein] => trans-Dec-2-enoyl-[acp]. (3R)-3-Hydroxydecanoyl-[acyl-carrier protein] <=> trans-Dec-2-enoyl-[acp] + H2O (R04535, EC 4.2.1.59). Catalysed by 3-hydroxyacyl-[acyl-carrier-protein] dehydratase: fabZ.
16. trans-Dec-2-enoyl-[acp] => Decanoyl-[acp]. Decanoyl-[acp] + NAD+ <=> trans-Dec-2-enoyl-[acp] + NADH + H+ (R04961, EC 1.3.1.9). Catalysed by enoyl-[acyl-carrier protein] reductase I: B600_0451. Alternatively: Decanoyl-[acp] + NADP+ <=> trans-Dec-2-enoyl-[acp] + NADPH + H+ (R04962, EC 1.3.1.10). Catalysed by enoyl-[acyl-carrier protein] reductase I: B600_0451.
17. Decanoyl-[acp] + Malonyl-[acyl-carrier protein] => 3-Oxododecanoyl-[acp]. Decanoyl-[acp] + Malonyl-[acyl-carrier protein] <=> 3-Oxododecanoyl-[acp] + CO2 + Acyl-carrier protein (R04963, EC 2.3.1.179). Catalysed by 3-oxoacyl-[acyl-carrier-protein] synthase II: fabF.
18. 3-Oxododecanoyl-[acp] => (3R)-3-Hydroxydodecanoyl-[acyl-carrier protein]. (3R)-3-Hydroxydodecanoyl-[acyl-carrier protein] + NADP+ <=> 3-Oxododecanoyl-[acp] + NADPH + H+ (R04964, EC 1.1.1.100). Catalysed by 3-oxoacyl-[acyl-carrier protein] reductase: fabG, B600_0822.
19. (3R)-3-Hydroxydodecanoyl-[acyl-carrier protein] => trans-Dodec-2-enoyl-[acp]. (3R)-3-Hydroxydodecanoyl-[acyl-carrier protein] <=> trans-Dodec-2-enoyl-[acp] + H2O (R04965, EC 4.2.1.59). Catalysed by 3-hydroxyacyl-[acyl-carrier-protein] dehydratase: fabZ.
20. trans-Dodec-2-enoyl-[acp] => Dodecanoyl-[acyl-carrier protein]. Dodecanoyl-[acyl-carrier protein] + NAD+ <=> trans-Dodec-2-enoyl-[acp] + NADH + H+ (R04724, EC 1.3.1.9). Catalysed by enoyl-[acyl-carrier protein] reductase I: B600_0451. Alternatively: Dodecanoyl-[acyl-carrier protein] + NADP+ <=> trans-Dodec-2-enoyl-[acp] + NADPH + H+ (R04725, EC 1.3.1.10). Catalysed by enoyl-[acyl-carrier protein] reductase I: B600_0451.
21. Dodecanoyl-[acyl-carrier protein] + Malonyl-[acyl-carrier protein] => 3-Oxotetradecanoyl-[acp]. Dodecanoyl-[acyl-carrier protein] + Malonyl-[acyl-carrier protein] <=> 3-Oxotetradecanoyl-[acp] + CO2 + Acyl-carrier protein (R04726, EC 2.3.1.179). Catalysed by 3-oxoacyl-[acyl-carrier-protein] synthase II: fabF.
22. 3-Oxotetradecanoyl-[acp] => (3R)-3-Hydroxytetradecanoyl-[acyl-carrier protein]. (3R)-3-Hydroxytetradecanoyl-[acyl-carrier protein] + NADP+ <=> 3-Oxotetradecanoyl-[acp] + NADPH + H+ (R04566, EC 1.1.1.100). Catalysed by 3-oxoacyl-[acyl-carrier protein] reductase: fabG, B600_0822.
23. (3R)-3-Hydroxytetradecanoyl-[acyl-carrier protein] => trans-Tetradec-2-enoyl-[acp]. (3R)-3-Hydroxytetradecanoyl-[acyl-carrier protein] <=> trans-Tetradec-2-enoyl-[acp] + H2O (R04568, EC 4.2.1.59). Catalysed by 3-hydroxyacyl-[acyl-carrier-protein] dehydratase: fabZ.
24. trans-Tetradec-2-enoyl-[acp] => Tetradecanoyl-[acp]. Tetradecanoyl-[acp] + NAD+ <=> trans-Tetradec-2-enoyl-[acp] + NADH + H+ (R04966, EC 1.3.1.9). Catalysed by enoyl-[acyl-carrier protein] reductase I: B600_0451. Alternatively: Tetradecanoyl-[acp] + NADP+ <=> trans-Tetradec-2-enoyl-[acp] + NADPH + H+ (R04967, EC 1.3.1.10). Catalysed by enoyl-[acyl-carrier protein] reductase I: B600_0451.
25. Tetradecanoyl-[acp] + Malonyl-[acyl-carrier protein] => 3-Oxohexadecanoyl-[acp]. Tetradecanoyl-[acp] + Malonyl-[acyl-carrier protein] <=> 3-Oxohexadecanoyl-[acp] + CO2 + Acyl-carrier protein (R04968, EC 2.3.1.179). Catalysed by 3-oxoacyl-[acyl-carrier-protein] synthase II: fabF.
26. 3-Oxohexadecanoyl-[acp] => (3R)-3-Hydroxypalmitoyl-[acyl-carrier protein]. (3R)-3-Hydroxypalmitoyl-[acyl-carrier protein] + NADP+ <=> 3-Oxohexadecanoyl-[acp] + NADPH + H+ (R04543, EC 1.1.1.100). Catalysed by 3-oxoacyl-[acyl-carrier protein] reductase: fabG, B600_0822.
27. (3R)-3-Hydroxypalmitoyl-[acyl-carrier protein] => trans-Hexadec-2-enoyl-[acp]. (3R)-3-Hydroxypalmitoyl-[acyl-carrier protein] <=> trans-Hexadec-2-enoyl-[acp] + H2O (R04544, EC 4.2.1.59). Catalysed by 3-hydroxyacyl-[acyl-carrier-protein] dehydratase: fabZ.
28. trans-Hexadec-2-enoyl-[acp] => Hexadecanoyl-[acp]. Hexadecanoyl-[acp] + NAD+ <=> trans-Hexadec-2-enoyl-[acp] + NADH + H+ (R04969, EC 1.3.1.9). Catalysed by enoyl-[acyl-carrier protein] reductase I: B600_0451. Alternatively: Hexadecanoyl-[acp] + NADP+ <=> trans-Hexadec-2-enoyl-[acp] + NADPH + H+ (R04970, EC 1.3.1.10). Catalysed by enoyl-[acyl-carrier protein] reductase I: B600_0451.

Fatty acid biosynthesis, initiation (module M00082, complete in this genome):
1. Acetyl-CoA => Malonyl-CoA. ATP + Acetyl-CoA + HCO3- <=> ADP + Orthophosphate + Malonyl-CoA (R00742, EC 6.4.1.2). Catalysed by acetyl-CoA carboxylase, biotin carboxylase subunit: accC (B600_0641); acetyl-CoA carboxylase carboxyl transferase subunit alpha: B600_0442; acetyl-CoA carboxylase carboxyl transferase subunit beta: accD (B600_0403); acetyl-CoA carboxylase biotin carboxyl carrier protein: B600_0639.
2. Malonyl-CoA => Malonyl-[acyl-carrier protein]. Malonyl-CoA + Acyl-carrier protein <=> CoA + Malonyl-[acyl-carrier protein] (R01626, EC 2.3.1.39). Catalysed by [acyl-carrier-protein] S-malonyltransferase: fabD (B600_0564).
3. From the substrate of step 1: Acetyl-CoA => Acetyl-[acyl-carrier protein]. Reaction R01624. No gene is listed for this step.
4. Acetyl-[acyl-carrier protein] + Malonyl-[acyl-carrier protein] => Acetoacetyl-[acp]. Reaction R04355 (fabF), as in step 1 of module M00083.
- Alternative to steps 3-4: Acetyl-CoA + Malonyl-[acyl-carrier protein] => Acetoacetyl-[acp]. Acetyl-CoA + Malonyl-[acyl-carrier protein] <=> Acetoacetyl-[acp] + CoA + CO2 (R10707, EC 2.3.1.180). Catalysed by 3-oxoacyl-[acyl-carrier-protein] synthase III: fabH (B600_0563).

Further reactions:
- Hexadecanoyl-[acp] => 3-Oxostearoyl-[acp]. Hexadecanoyl-[acp] + Malonyl-[acyl-carrier protein] <=> 3-Oxostearoyl-[acp] + Acyl-carrier protein + CO2 (R07762, EC 2.3.1.179). Catalysed by 3-oxoacyl-[acyl-carrier-protein] synthase II: fabF.
- 3-Oxostearoyl-[acp] => (3R)-3-Hydroxyoctadecanoyl-[acyl-carrier protein]. 3-Oxostearoyl-[acp] + NADPH + H+ <=> (3R)-3-Hydroxyoctadecanoyl-[acyl-carrier protein] + NADP+ (R07763, EC 1.1.1.100). Catalysed by 3-oxoacyl-[acyl-carrier protein] reductase: fabG, B600_0822.
- (3R)-3-Hydroxyoctadecanoyl-[acyl-carrier protein] => (2E)-Octadecenoyl-[acp]. (3R)-3-Hydroxyoctadecanoyl-[acyl-carrier protein] <=> (2E)-Octadecenoyl-[acp] + H2O (R07764, EC 2.3.1.-, 4.2.1.-). Catalysed by 3-hydroxyacyl-[acyl-carrier-protein] dehydratase: fabZ.
- (2E)-Octadecenoyl-[acp] => Octadecanoyl-[acyl-carrier protein]. (2E)-Octadecenoyl-[acp] + NADH + H+ <=> Octadecanoyl-[acyl-carrier protein] + NAD+ (R07765, EC 1.3.1.9). Catalysed by enoyl-[acyl-carrier protein] reductase I: B600_0451.

Modules complete in this genome:
- Fatty acid biosynthesis, initiation (M00082)
- Fatty acid biosynthesis, elongation (M00083)
